# Metabolic pathways - Enterobacter lignolyticus SCF1 (part 3 of 10)
KEGG pathway esc01100
Organism: Enterobacter lignolyticus SCF1 (Prokaryotes > Bacteria > Enterobacteria > Pluralibacter)
Derived from the reference map by orthology, which does not show that the pathway is active here.

## Riboflavin biosynthesis, plants and bacteria, GTP => riboflavin/FMN/FAD (module M00125, complete in this genome)
4. 5-Amino-6-(5'-phospho-D-ribitylamino)uracil <=> 5-Amino-6-(1-D-ribitylamino)uracil. 5-Amino-6-(5'-phospho-D-ribitylamino)uracil + H2O <=> 5-Amino-6-(1-D-ribitylamino)uracil + Orthophosphate (R07280, EC 3.1.3.104). Catalysed by FMN hydrolase / 5-amino-6-(5-phospho-D-ribitylamino)uracil phosphatase: Entcl_2972; FMN hydrolase / 5-amino-6-(5-phospho-D-ribitylamino)uracil phosphatase: Entcl_4223.
5. New starting compound: D-Ribulose 5-phosphate <=> L-3,4-Dihydroxybutan-2-one 4-phosphate. D-Ribulose 5-phosphate <=> L-3,4-Dihydroxybutan-2-one 4-phosphate + Formate (R07281, EC 4.1.99.12). Catalysed by 3,4-dihydroxy 2-butanone 4-phosphate synthase: Entcl_0709.
6. 5-Amino-6-(1-D-ribitylamino)uracil + L-3,4-Dihydroxybutan-2-one 4-phosphate <=> 6,7-Dimethyl-8-(D-ribityl)lumazine. 5-Amino-6-(1-D-ribitylamino)uracil + L-3,4-Dihydroxybutan-2-one 4-phosphate <=> 6,7-Dimethyl-8-(D-ribityl)lumazine + 2 H2O + Orthophosphate (R04457, EC 2.5.1.78). Catalysed by 6,7-dimethyl-8-ribityllumazine synthase: Entcl_3397.
7. 6,7-Dimethyl-8-(D-ribityl)lumazine <=> Riboflavin. 2 6,7-Dimethyl-8-(D-ribityl)lumazine <=> Riboflavin + 5-Amino-6-(1-D-ribitylamino)uracil (R00066, EC 2.5.1.9). Catalysed by riboflavin synthase: Entcl_2168.
8. Riboflavin <=> FMN. ATP + Riboflavin <=> ADP + FMN (R00549, EC 2.7.1.26). Catalysed by riboflavin kinase / FMN adenylyltransferase: Entcl_3700.
9. FMN <=> FAD. ATP + FMN <=> Diphosphate + FAD (R00161, EC 2.7.7.2). Catalysed by riboflavin kinase / FMN adenylyltransferase: Entcl_3700.

## Menaquinone biosynthesis, chorismate (+ polyprenyl-PP) => menaquinol (module M00116, complete in this genome)
1. Chorismate <=> Isochorismate (R01717, EC 5.4.4.2). Catalysed by isochorismate synthase: Entcl_3202; menaquinone-specific isochorismate synthase: Entcl_1458.
2. Isochorismate <=> 2-Succinyl-5-enolpyruvyl-6-hydroxy-3-cyclohexene-1-carboxylate. Isochorismate + 2-Oxoglutarate <=> 2-Succinyl-5-enolpyruvyl-6-hydroxy-3-cyclohexene-1-carboxylate + CO2 (R08165, EC 2.2.1.9). Catalysed by 2-succinyl-5-enolpyruvyl-6-hydroxy-3-cyclohexene-1-carboxylate synthase: Entcl_1459.
3. 2-Succinyl-5-enolpyruvyl-6-hydroxy-3-cyclohexene-1-carboxylate <=> (1R,6R)-6-Hydroxy-2-succinylcyclohexa-2,4-diene-1-carboxylate. 2-Succinyl-5-enolpyruvyl-6-hydroxy-3-cyclohexene-1-carboxylate <=> (1R,6R)-6-Hydroxy-2-succinylcyclohexa-2,4-diene-1-carboxylate + Pyruvate (R08166, EC 4.2.99.20). Catalysed by 2-succinyl-6-hydroxy-2,4-cyclohexadiene-1-carboxylate synthase: Entcl_1460.
4. (1R,6R)-6-Hydroxy-2-succinylcyclohexa-2,4-diene-1-carboxylate <=> 2-Succinylbenzoate. 2-Succinylbenzoate + H2O <=> (1R,6R)-6-Hydroxy-2-succinylcyclohexa-2,4-diene-1-carboxylate (R04031, EC 4.2.1.113). Catalysed by o-succinylbenzoate synthase: Entcl_1462.
5. 2-Succinylbenzoate <=> 2-Succinylbenzoyl-CoA. ATP + 2-Succinylbenzoate + CoA <=> AMP + Diphosphate + 2-Succinylbenzoyl-CoA (R04030, EC 6.2.1.26). Catalysed by o-succinylbenzoate---CoA ligase: Entcl_1463.
6. 2-Succinylbenzoyl-CoA <=> 1,4-Dihydroxy-2-naphthoyl-CoA. 2-Succinylbenzoyl-CoA <=> 1,4-Dihydroxy-2-naphthoyl-CoA + H2O (R07263, EC 4.1.3.36). Catalysed by naphthoate synthase: Entcl_1461.
7. 1,4-Dihydroxy-2-naphthoyl-CoA <=> 1,4-Dihydroxy-2-naphthoate. 1,4-Dihydroxy-2-naphthoyl-CoA + H2O <=> 1,4-Dihydroxy-2-naphthoate + CoA (R07262, EC 3.1.2.28). Catalysed by 1,4-dihydroxy-2-naphthoyl-CoA hydrolase: Entcl_2113.
8. 1,4-Dihydroxy-2-naphthoate + all-trans-Polyprenyl diphosphate <=> Demethylmenaquinol. all-trans-Polyprenyl diphosphate + 1,4-Dihydroxy-2-naphthoate <=> Demethylmenaquinol + Diphosphate + CO2 (R10757, EC 2.5.1.74). Catalysed by 1,4-dihydroxy-2-naphthoate polyprenyltransferase: Entcl_4344.
9. Demethylmenaquinol <=> Menaquinol. Demethylmenaquinol + S-Adenosyl-L-methionine <=> Menaquinol + S-Adenosyl-L-homocysteine (R09736, EC 2.1.1.163). Catalysed by demethylmenaquinone methyltransferase / 2-methoxy-6-polyprenyl-1,4-benzoquinol methylase: Entcl_4203.

## Ubiquinone biosynthesis, prokaryotes, chorismate (+ polyprenyl-PP) => ubiquinol (module M00117, complete in this genome)
1. Chorismate <=> 4-Hydroxybenzoate. 4-Hydroxybenzoate + Pyruvate <=> Chorismate (R01302, EC 4.1.3.40). Catalysed by chorismate lyase: Entcl_4129.
2. 4-Hydroxybenzoate + all-trans-Polyprenyl diphosphate <=> 4-Hydroxy-3-polyprenylbenzoate. all-trans-Polyprenyl diphosphate + 4-Hydroxybenzoate <=> 4-Hydroxy-3-polyprenylbenzoate + Diphosphate (R05000, EC 2.5.1.39). Catalysed by 4-hydroxybenzoate polyprenyltransferase: Entcl_4128.
3. 4-Hydroxy-3-polyprenylbenzoate <=> 2-Polyprenylphenol. 2-Polyprenylphenol + CO2 <=> 4-Hydroxy-3-polyprenylbenzoate (R04985, EC 4.1.1.98). Catalysed by 4-hydroxy-3-polyprenylbenzoate decarboxylase: Entcl_4195; flavin prenyltransferase: Entcl_1414.
4. 2-Polyprenylphenol <=> 2-Polyprenyl-6-hydroxyphenol. 2-Polyprenylphenol + NADPH + H+ + Oxygen <=> 2-Polyprenyl-6-hydroxyphenol + NADP+ + H2O (R08768, EC 1.14.13.240). Catalysed by 2-polyprenylphenol 6-hydroxylase: Entcl_0846.
5. 2-Polyprenyl-6-hydroxyphenol <=> 2-Polyprenyl-6-methoxyphenol. 2-Polyprenyl-6-hydroxyphenol + S-Adenosyl-L-methionine <=> 2-Polyprenyl-6-methoxyphenol + S-Adenosyl-L-homocysteine (R08769, EC 2.1.1.222). Catalysed by 2-polyprenyl-6-hydroxyphenyl methylase / 3-demethylubiquinone-9 3-methyltransferase: Entcl_1486.
6. 2-Polyprenyl-6-methoxyphenol <=> 2-Methoxy-6-all-trans-polyprenyl-1,4-benzoquinol. 2-Polyprenyl-6-methoxyphenol + Oxygen <=> 2-Methoxy-6-all-trans-polyprenyl-1,4-benzoquinol + H2O (R12658, EC 1.14.13.-). Catalysed by 2-octaprenyl-6-methoxyphenol hydroxylase: Entcl_0845.
7. 2-Methoxy-6-all-trans-polyprenyl-1,4-benzoquinol <=> 5-Methoxy-2-methyl-3-(all-trans-polyprenyl)benzene-1,4-diol. S-Adenosyl-L-methionine + 2-Methoxy-6-all-trans-polyprenyl-1,4-benzoquinol <=> S-Adenosyl-L-homocysteine + 5-Methoxy-2-methyl-3-(all-trans-polyprenyl)benzene-1,4-diol (R09737, EC 2.1.1.201). Catalysed by demethylmenaquinone methyltransferase / 2-methoxy-6-polyprenyl-1,4-benzoquinol methylase: Entcl_4203.
8. 5-Methoxy-2-methyl-3-(all-trans-polyprenyl)benzene-1,4-diol <=> 3-Demethylubiquinol. 5-Methoxy-2-methyl-3-(all-trans-polyprenyl)benzene-1,4-diol + Reduced acceptor + Oxygen <=> 3-Demethylubiquinol + Acceptor + H2O (R12067, EC 1.14.99.60). Catalysed by 3-demethoxyubiquinol 3-hydroxylase: Entcl_3143.
9. 3-Demethylubiquinol <=> Ubiquinol. S-Adenosyl-L-methionine + 3-Demethylubiquinol <=> S-Adenosyl-L-homocysteine + Ubiquinol (R12657, EC 2.1.1.64). Catalysed by 2-polyprenyl-6-hydroxyphenyl methylase / 3-demethylubiquinone-9 3-methyltransferase: Entcl_1486.

## Phenylacetate degradation, phenylaxetate => acetyl-CoA/succinyl-CoA (module M00878, complete in this genome)
1. Phenylacetic acid <=> Phenylacetyl-CoA. ATP + Phenylacetic acid + CoA <=> AMP + Diphosphate + Phenylacetyl-CoA (R02539, EC 6.2.1.30). Catalysed by phenylacetate-CoA ligase: Entcl_2412.
2. Phenylacetyl-CoA <=> 2-(1,2-Epoxy-1,2-dihydrophenyl)acetyl-CoA. Phenylacetyl-CoA + Oxygen + NADPH + H+ <=> 2-(1,2-Epoxy-1,2-dihydrophenyl)acetyl-CoA + H2O + NADP+ (R09838, EC 1.14.13.149). Catalysed by ring-1,2-phenylacetyl-CoA epoxidase subunit PaaA: Entcl_2422; ring-1,2-phenylacetyl-CoA epoxidase subunit PaaB: Entcl_2421; ring-1,2-phenylacetyl-CoA epoxidase subunit PaaC: Entcl_2420; ring-1,2-phenylacetyl-CoA epoxidase subunit PaaD: Entcl_2419; ring-1,2-phenylacetyl-CoA epoxidase subunit PaaE: Entcl_2418.
3. 2-(1,2-Epoxy-1,2-dihydrophenyl)acetyl-CoA <=> 2-Oxepin-2(3H)-ylideneacetyl-CoA (R09837, EC 5.3.3.18). Catalysed by 2-(1,2-epoxy-1,2-dihydrophenyl)acetyl-CoA isomerase: Entcl_2416.
4. 2-Oxepin-2(3H)-ylideneacetyl-CoA <=> 3-Oxo-5,6-dehydrosuberyl-CoA semialdehyde. 2-Oxepin-2(3H)-ylideneacetyl-CoA + H2O <=> 3-Oxo-5,6-dehydrosuberyl-CoA semialdehyde (R09836, EC 3.3.2.12). Catalysed by oxepin-CoA hydrolase / 3-oxo-5,6-dehydrosuberyl-CoA semialdehyde dehydrogenase: Entcl_2423.
5. 3-Oxo-5,6-dehydrosuberyl-CoA semialdehyde <=> 3-Oxo-5,6-dehydrosuberyl-CoA. 3-Oxo-5,6-dehydrosuberyl-CoA semialdehyde + NADP+ + H2O <=> 3-Oxo-5,6-dehydrosuberyl-CoA + NADPH + H+ (R09820, EC 1.2.1.91). Catalysed by oxepin-CoA hydrolase / 3-oxo-5,6-dehydrosuberyl-CoA semialdehyde dehydrogenase: Entcl_2423.
6. 3-Oxo-5,6-dehydrosuberyl-CoA <=> 5-Carboxy-2-pentenoyl-CoA. 3-Oxo-5,6-dehydrosuberyl-CoA + CoA <=> 5-Carboxy-2-pentenoyl-CoA + Acetyl-CoA (R09839, EC 2.3.1.223). Catalysed by 3-oxo-5,6-didehydrosuberyl-CoA/3-oxoadipyl-CoA thiolase: Entcl_2413; 2-(1,2-epoxy-1,2-dihydrophenyl)acetyl-CoA isomerase: Entcl_2416.
7. 5-Carboxy-2-pentenoyl-CoA <=> (3S)-3-Hydroxyadipyl-CoA. 5-Carboxy-2-pentenoyl-CoA + H2O <=> (3S)-3-Hydroxyadipyl-CoA (R06942, EC 4.2.1.17). Catalysed by enoyl-CoA hydratase: Entcl_2417; 3-hydroxyacyl-CoA dehydrogenase / enoyl-CoA hydratase / 3-hydroxybutyryl-CoA epimerase: Entcl_1392; 3-hydroxyacyl-CoA dehydrogenase / enoyl-CoA hydratase / 3-hydroxybutyryl-CoA epimerase / enoyl-CoA isomerase: Entcl_4192.
8. (3S)-3-Hydroxyadipyl-CoA <=> 3-Oxoadipyl-CoA. (3S)-3-Hydroxyadipyl-CoA + NAD+ <=> 3-Oxoadipyl-CoA + NADH + H+ (R06941, EC 1.1.1.157, 1.1.1.35). Catalysed by 3-hydroxybutyryl-CoA dehydrogenase: Entcl_2415; 3-hydroxyacyl-CoA dehydrogenase / enoyl-CoA hydratase / 3-hydroxybutyryl-CoA epimerase: Entcl_1392; 3-hydroxyacyl-CoA dehydrogenase / enoyl-CoA hydratase / 3-hydroxybutyryl-CoA epimerase / enoyl-CoA isomerase: Entcl_4192.
9. 3-Oxoadipyl-CoA <=> Succinyl-CoA. Succinyl-CoA + Acetyl-CoA <=> CoA + 3-Oxoadipyl-CoA (R00829, EC 2.3.1.16, 2.3.1.174). Catalysed by acetyl-CoA acyltransferase: Entcl_1391, Entcl_4193; 3-oxo-5,6-didehydrosuberyl-CoA/3-oxoadipyl-CoA thiolase: Entcl_2413.

## Thiamine biosynthesis, prokaryotes, AIR (+ DXP/tyrosine) => TMP/TPP (module M00127, complete in this genome)
1. Sulfur-carrier protein <=> Adenylyl-[sulfur-carrier protein]. Sulfur-carrier protein + ATP <=> Adenylyl-[sulfur-carrier protein] + Diphosphate (R07459, EC 2.7.7.73). Catalysed by sulfur carrier protein ThiS adenylyltransferase: Entcl_4167.
2. Adenylyl-[sulfur-carrier protein] <=> Thiocarboxy-[sulfur-carrier protein]. [Enzyme]-S-sulfanylcysteine + Adenylyl-[sulfur-carrier protein] + Reduced acceptor <=> AMP + Thiocarboxy-[sulfur-carrier protein] + [Enzyme]-cysteine + Acceptor (R07461, EC 2.8.1.4). Catalysed by tRNA uracil 4-sulfurtransferase: Entcl_3390.
3. New starting compound: L-Tyrosine <=> Iminoglycine. L-Tyrosine + S-Adenosyl-L-methionine + Reduced acceptor <=> Iminoglycine + 4-Cresol + 5'-Deoxyadenosine + L-Methionine + Acceptor (R10246, EC 4.1.99.19). Catalysed by 2-iminoacetate synthase: Entcl_4170.
4. 1-Deoxy-D-xylulose 5-phosphate + Iminoglycine + Thiocarboxy-[sulfur-carrier protein] <=> 2-[(2R,5Z)-2-Carboxy-4-methylthiazol-5(2H)-ylidene]ethyl phosphate. 1-Deoxy-D-xylulose 5-phosphate + Iminoglycine + Thiocarboxy-[sulfur-carrier protein] <=> 2-[(2R,5Z)-2-Carboxy-4-methylthiazol-5(2H)-ylidene]ethyl phosphate + Sulfur-carrier protein + 2 H2O (R10247, EC 2.8.1.10). Catalysed by thiazole synthase: Entcl_4169.
5. 2-[(2R,5Z)-2-Carboxy-4-methylthiazol-5(2H)-ylidene]ethyl phosphate <=> 2-(2-Carboxy-4-methylthiazol-5-yl)ethyl phosphate. Reaction R09977. No gene is listed for this step.
6. New starting compound: Aminoimidazole ribotide <=> 4-Amino-2-methyl-5-(phosphooxymethyl)pyrimidine. Aminoimidazole ribotide + S-Adenosyl-L-methionine <=> 4-Amino-2-methyl-5-(phosphooxymethyl)pyrimidine + 5'-Deoxyadenosine + L-Methionine + Formate + CO (R03472, EC 4.1.99.17). Catalysed by phosphomethylpyrimidine synthase: Entcl_4165.
7. 4-Amino-2-methyl-5-(phosphooxymethyl)pyrimidine <=> 4-Amino-5-hydroxymethyl-2-methylpyrimidine diphosphate. ATP + 4-Amino-2-methyl-5-(phosphooxymethyl)pyrimidine <=> ADP + 4-Amino-5-hydroxymethyl-2-methylpyrimidine diphosphate (R04509, EC 2.7.4.7). Catalysed by hydroxymethylpyrimidine/phosphomethylpyrimidine kinase: Entcl_1596.
8. 4-Amino-5-hydroxymethyl-2-methylpyrimidine diphosphate + 2-(2-Carboxy-4-methylthiazol-5-yl)ethyl phosphate <=> Thiamin monophosphate. 4-Amino-5-hydroxymethyl-2-methylpyrimidine diphosphate + 2-(2-Carboxy-4-methylthiazol-5-yl)ethyl phosphate <=> Thiamin monophosphate + Diphosphate + CO2 (R10712, EC 2.5.1.3). Catalysed by thiamine-phosphate pyrophosphorylase: Entcl_4166.
9. Thiamin monophosphate <=> Thiamin diphosphate. ATP + Thiamin monophosphate <=> ADP + Thiamin diphosphate (R00617, EC 2.7.4.16). Catalysed by thiamine-monophosphate kinase: Entcl_3395.

## Deoxyribonucleotide biosynthesis, ADP/GDP/CDP/UDP => dATP/dGTP/dCTP/dUTP (module M00053, complete in this genome)
1. ADP <=> dADP. dADP + Thioredoxin disulfide + H2O <=> Thioredoxin + ADP (R02017, EC 1.17.4.1). Catalysed by ribonucleoside-diphosphate reductase alpha chain: Entcl_1045, Entcl_1485; ribonucleoside-diphosphate reductase beta chain: Entcl_1044, Entcl_1484.
2. dADP <=> dATP. ATP + dADP <=> ADP + dATP (R01137, EC 2.7.4.6). Catalysed by nucleoside-diphosphate kinase: Entcl_1231.
3. New starting compound: GDP <=> dGDP. dGDP + Thioredoxin disulfide + H2O <=> GDP + Thioredoxin (R02019, EC 1.17.4.1). Catalysed by ribonucleoside-diphosphate reductase alpha chain: Entcl_1045, Entcl_1485; ribonucleoside-diphosphate reductase beta chain: Entcl_1044, Entcl_1484.
4. dGDP <=> dGTP. ATP + dGDP <=> ADP + dGTP (R01857, EC 2.7.4.6). Catalysed by nucleoside-diphosphate kinase: Entcl_1231.
5. New starting compound: CDP <=> dCDP. dCDP + Thioredoxin disulfide + H2O <=> Thioredoxin + CDP (R02024, EC 1.17.4.1). Catalysed by ribonucleoside-diphosphate reductase alpha chain: Entcl_1045, Entcl_1485; ribonucleoside-diphosphate reductase beta chain: Entcl_1044, Entcl_1484.
6. dCDP <=> dCTP. ATP + dCDP <=> ADP + dCTP (R02326, EC 2.7.4.6). Catalysed by nucleoside-diphosphate kinase: Entcl_1231.
7. New starting compound: UDP <=> dUDP. dUDP + Thioredoxin disulfide + H2O <=> Thioredoxin + UDP (R02018, EC 1.17.4.1). Catalysed by ribonucleoside-diphosphate reductase alpha chain: Entcl_1045, Entcl_1485; ribonucleoside-diphosphate reductase beta chain: Entcl_1044, Entcl_1484.
8. dUDP <=> dUTP. ATP + dUDP <=> ADP + dUTP (R02331, EC 2.7.4.6). Catalysed by nucleoside-diphosphate kinase: Entcl_1231.

## KDO2-lipid A biosynthesis, Raetz pathway, LpxL-LpxM type (module M00060, complete in this genome)
1. UDP-N-acetyl-alpha-D-glucosamine <=> UDP-3-O-(3-hydroxytetradecanoyl)-N-acetylglucosamine. (3R)-3-Hydroxytetradecanoyl-[acyl-carrier protein] + UDP-N-acetyl-alpha-D-glucosamine <=> Acyl-carrier protein + UDP-3-O-(3-hydroxytetradecanoyl)-N-acetylglucosamine (R04567, EC 2.3.1.129). Catalysed by UDP-N-acetylglucosamine acyltransferase: Entcl_3556.
2. UDP-3-O-(3-hydroxytetradecanoyl)-N-acetylglucosamine <=> UDP-3-O-(3-hydroxytetradecanoyl)-D-glucosamine. UDP-3-O-(3-hydroxytetradecanoyl)-N-acetylglucosamine + H2O <=> UDP-3-O-(3-hydroxytetradecanoyl)-D-glucosamine + Acetate (R04587, EC 3.5.1.108). Catalysed by UDP-3-O-[3-hydroxymyristoyl] N-acetylglucosamine deacetylase: Entcl_3630.
3. UDP-3-O-(3-hydroxytetradecanoyl)-D-glucosamine <=> UDP-2,3-bis(3-hydroxytetradecanoyl)glucosamine. UDP-3-O-(3-hydroxytetradecanoyl)-D-glucosamine + (3R)-3-Hydroxytetradecanoyl-[acyl-carrier protein] <=> UDP-2,3-bis(3-hydroxytetradecanoyl)glucosamine + Acyl-carrier protein (R04550, EC 2.3.1.191). Catalysed by UDP-3-O-[3-hydroxymyristoyl] glucosamine N-acyltransferase: Entcl_3558.
4. UDP-2,3-bis(3-hydroxytetradecanoyl)glucosamine <=> Lipid X. UDP-2,3-bis(3-hydroxytetradecanoyl)glucosamine + H2O <=> UMP + Lipid X (R04549, EC 3.6.1.54). Catalysed by UDP-2,3-diacylglucosamine hydrolase: Entcl_3291.
5. UDP-2,3-bis(3-hydroxytetradecanoyl)glucosamine + Lipid X <=> Lipid A disaccharide. UDP-2,3-bis(3-hydroxytetradecanoyl)glucosamine + Lipid X <=> UDP + Lipid A disaccharide (R04606, EC 2.4.1.182). Catalysed by lipid-A-disaccharide synthase: Entcl_3555.
6. Lipid A disaccharide <=> 2,3,2'3'-Tetrakis(3-hydroxytetradecanoyl)-D-glucosaminyl-1,6-beta-D-glucosamine 1,4'-bisphosphate. ATP + Lipid A disaccharide <=> ADP + 2,3,2'3'-Tetrakis(3-hydroxytetradecanoyl)-D-glucosaminyl-1,6-beta-D-glucosamine 1,4'-bisphosphate (R04657, EC 2.7.1.130). Catalysed by tetraacyldisaccharide 4'-kinase: Entcl_2870.
7. 2,3,2'3'-Tetrakis(3-hydroxytetradecanoyl)-D-glucosaminyl-1,6-beta-D-glucosamine 1,4'-bisphosphate <=> 3-Deoxy-D-manno-octulosonyl-lipid IV(A). 2,3,2'3'-Tetrakis(3-hydroxytetradecanoyl)-D-glucosaminyl-1,6-beta-D-glucosamine 1,4'-bisphosphate + CMP-3-deoxy-D-manno-octulosonate <=> 3-Deoxy-D-manno-octulosonyl-lipid IV(A) + CMP (R04658, EC 2.4.99.12). Catalysed by 3-deoxy-D-manno-octulosonic-acid transferase: Entcl_0116.
8. 3-Deoxy-D-manno-octulosonyl-lipid IV(A) <=> KDO2-lipid IVA. 3-Deoxy-D-manno-octulosonyl-lipid IV(A) + CMP-3-deoxy-D-manno-octulosonate <=> KDO2-lipid IVA + CMP (R05074, EC 2.4.99.13). Catalysed by 3-deoxy-D-manno-octulosonic-acid transferase: Entcl_0116.
9. KDO2-lipid IVA <=> Lauroyl-KDO2-lipid IV(A). Reaction R05146. No gene is listed for this step.
10. Lauroyl-KDO2-lipid IV(A) <=> KDO2-lipid A. Reaction R05075. No gene is listed for this step.

## Gluconeogenesis, oxaloacetate => fructose-6P (module M00003, complete in this genome)
1. Oxaloacetate <=> Phosphoenolpyruvate. ATP + Oxaloacetate <=> ADP + Phosphoenolpyruvate + CO2 (R00341, EC 4.1.1.49). Catalysed by phosphoenolpyruvate carboxykinase (ATP): Entcl_0332.
2. Phosphoenolpyruvate <=> 2-Phospho-D-glycerate. Reaction R00658 (Entcl_0935), as in step 9 of module M00001.
3. 2-Phospho-D-glycerate <=> 3-Phospho-D-glycerate. Reaction R01518 (Entcl_3075, Entcl_0131, Entcl_3728), as in step 8 of module M00001.
4. 3-Phospho-D-glycerate <=> 3-Phospho-D-glyceroyl phosphate. Reaction R01512 (Entcl_0828), as in step 7 of module M00001.
5. 3-Phospho-D-glyceroyl phosphate <=> D-Glyceraldehyde 3-phosphate. Reaction R01061 (Entcl_2022, Entcl_2214, Entcl_2615), as in step 6 of module M00001.
6. D-Glyceraldehyde 3-phosphate <=> Glycerone phosphate. Reaction R01015 (Entcl_0092), as in step 5 of module M00001.
7. Glycerone phosphate + D-Glyceraldehyde 3-phosphate <=> D-Fructose 1,6-bisphosphate. Reaction R01068 (Entcl_0829, Entcl_4084, Entcl_1601), as in step 4 of module M00001.
8. D-Fructose 1,6-bisphosphate <=> D-Fructose 6-phosphate. D-Fructose 1,6-bisphosphate + H2O <=> D-Fructose 6-phosphate + Orthophosphate (R00762, EC 3.1.3.11). Catalysed by fructose-1,6-bisphosphatase II: Entcl_0096, Entcl_0824; fructose-1,6-bisphosphatase I: Entcl_3933.

## Siroheme biosynthesis, glutamyl-tRNA => siroheme (module M00846, complete in this genome)
1. L-Glutamyl-tRNA(Glu) <=> (S)-4-Amino-5-oxopentanoate. Reaction R04109 (Entcl_2045), as in step 2 of module M00121.
2. (S)-4-Amino-5-oxopentanoate <=> 5-Aminolevulinate. Reaction R02272 (Entcl_3580), as in step 3 of module M00121.
3. 5-Aminolevulinate <=> Porphobilinogen. Reaction R00036 (Entcl_3441), as in step 4 of module M00121.
4. Porphobilinogen <=> Hydroxymethylbilane. Reaction R00084 (Entcl_4230), as in step 5 of module M00121.
5. Hydroxymethylbilane <=> Uroporphyrinogen III. Reaction R03165 (Entcl_4231), as in step 6 of module M00121.
6. Uroporphyrinogen III <=> Precorrin 2. 2 S-Adenosyl-L-methionine + Uroporphyrinogen III <=> 2 S-Adenosyl-L-homocysteine + Precorrin 2 (R03194, EC 2.1.1.107). Catalysed by uroporphyrin-III C-methyltransferase / precorrin-2 dehydrogenase / sirohydrochlorin ferrochelatase: Entcl_0359, Entcl_0947; uroporphyrin-III C-methyltransferase: Entcl_1736; uroporphyrin-III C-methyltransferase: Entcl_4232.
7. Precorrin 2 <=> Sirohydrochlorin. Precorrin 2 + NAD+ <=> Sirohydrochlorin + NADH + H+ (R03947, EC 1.3.1.76). Catalysed by uroporphyrin-III C-methyltransferase / precorrin-2 dehydrogenase / sirohydrochlorin ferrochelatase: Entcl_0359, Entcl_0947.
8. Sirohydrochlorin <=> Siroheme. Siroheme + 2 H+ <=> Fe2+ + Sirohydrochlorin (R02864, EC 4.99.1.4). Catalysed by uroporphyrin-III C-methyltransferase / precorrin-2 dehydrogenase / sirohydrochlorin ferrochelatase: Entcl_0359, Entcl_0947.

## Ubiquinone biosynthesis, O2-independent, prokaryotes, chorismate (+ polyprenyl-PP) => ubiquinol (module M00989, complete in this genome)
1. Chorismate <=> 4-Hydroxybenzoate. Reaction R01302 (Entcl_4129), as in step 1 of module M00117.
2. 4-Hydroxybenzoate + all-trans-Polyprenyl diphosphate <=> 4-Hydroxy-3-polyprenylbenzoate. Reaction R05000 (Entcl_4128), as in step 2 of module M00117.
3. 4-Hydroxy-3-polyprenylbenzoate <=> 2-Polyprenylphenol. Reaction R04985 (Entcl_4195, Entcl_1414), as in step 3 of module M00117.
4. 2-Polyprenylphenol <=> 2-Polyprenyl-6-hydroxyphenol. 2-Polyprenylphenol + Prephenate + Acceptor <=> 2-Polyprenyl-6-hydroxyphenol + Phenylpyruvate + CO2 + Reduced acceptor (R13439, EC 1.97.1.15). Catalysed by 2-(all-trans-polyprenyl)phenol 6-hydroxylase (prephenate) UbiU: Entcl_0542; 2-(all-trans-polyprenyl)phenol 6-hydroxylase (prephenate) UbiV: Entcl_0541.
5. 2-Polyprenyl-6-hydroxyphenol <=> 2-Polyprenyl-6-methoxyphenol. Reaction R08769 (Entcl_1486), as in step 5 of module M00117.
6. 2-Polyprenyl-6-methoxyphenol <=> 2-Methoxy-6-all-trans-polyprenyl-1,4-benzoquinol. 2-Polyprenyl-6-methoxyphenol + Prephenate + Acceptor <=> 2-Methoxy-6-all-trans-polyprenyl-1,4-benzoquinol + Phenylpyruvate + CO2 + Reduced acceptor (R13440, EC 1.97.1.15). Catalysed by 2-(all-trans-polyprenyl)phenol 6-hydroxylase (prephenate) UbiU: Entcl_0542; 2-(all-trans-polyprenyl)phenol 6-hydroxylase (prephenate) UbiV: Entcl_0541.
7. 2-Methoxy-6-all-trans-polyprenyl-1,4-benzoquinol <=> 5-Methoxy-2-methyl-3-(all-trans-polyprenyl)benzene-1,4-diol. Reaction R09737 (Entcl_4203), as in step 7 of module M00117.
8. 5-Methoxy-2-methyl-3-(all-trans-polyprenyl)benzene-1,4-diol <=> 3-Demethylubiquinol. 5-Methoxy-2-methyl-3-(all-trans-polyprenyl)benzene-1,4-diol + Prephenate + Acceptor <=> 3-Demethylubiquinol + Phenylpyruvate + CO2 + Reduced acceptor (R13441, EC 1.97.1.15). Catalysed by 2-(all-trans-polyprenyl)phenol 6-hydroxylase (prephenate) UbiU: Entcl_0542; 2-(all-trans-polyprenyl)phenol 6-hydroxylase (prephenate) UbiV: Entcl_0541.
9. 3-Demethylubiquinol <=> Ubiquinol. Reaction R12657 (Entcl_1486), as in step 9 of module M00117.

## PreQ1 biosynthesis, GTP => 7-Aminomethyl-7-deazaguanine (module M00988, complete in this genome)
1. GTP <=> Formamidopyrimidine nucleoside triphosphate. Reaction R00428 (Entcl_1549), as in step 1 of module M00126.
2. Formamidopyrimidine nucleoside triphosphate <=> 2,5-Diaminopyrimidine nucleoside triphosphate. Reaction R05046 (Entcl_1549), as in step 2 of module M00126.
3. 2,5-Diaminopyrimidine nucleoside triphosphate <=> 2,5-Diamino-6-(5'-triphosphoryl-3',4'-trihydroxy-2'-oxopentyl)-amino-4-oxopyrimidine. Reaction R05048 (Entcl_1549), as in step 3 of module M00126.
4. 2,5-Diamino-6-(5'-triphosphoryl-3',4'-trihydroxy-2'-oxopentyl)-amino-4-oxopyrimidine <=> 7,8-Dihydroneopterin 3'-triphosphate. Reaction R04639 (Entcl_1549), as in step 4 of module M00126.
5. 7,8-Dihydroneopterin 3'-triphosphate <=> 6-Carboxy-5,6,7,8-tetrahydropterin. 7,8-Dihydroneopterin 3'-triphosphate + H2O <=> 6-Carboxy-5,6,7,8-tetrahydropterin + Acetaldehyde + Triphosphate (R09959, EC 4.1.2.50). Catalysed by 6-pyruvoyltetrahydropterin/6-carboxytetrahydropterin synthase: Entcl_0941, Entcl_3865.
6. 6-Carboxy-5,6,7,8-tetrahydropterin <=> 7-Carboxy-7-carbaguanine. 6-Carboxy-5,6,7,8-tetrahydropterin <=> 7-Carboxy-7-carbaguanine + Ammonia (R10002, EC 4.3.99.3). Catalysed by 7-carboxy-7-deazaguanine synthase: Entcl_0940.
7. 7-Carboxy-7-carbaguanine <=> 7-Cyano-7-carbaguanine. 2 ATP + Ammonia + 7-Carboxy-7-carbaguanine <=> 2 AMP + 2 Diphosphate + 7-Cyano-7-carbaguanine (R09978, EC 6.3.4.20). Catalysed by 7-cyano-7-deazaguanine synthase: Entcl_3361.
8. 7-Cyano-7-carbaguanine <=> 7-Aminomethyl-7-carbaguanine. 7-Aminomethyl-7-carbaguanine + 2 NADP+ <=> 7-Cyano-7-carbaguanine + 2 NADPH + 2 H+ (R07605, EC 1.7.1.13). Catalysed by 7-cyano-7-deazaguanine reductase: Entcl_0925.

## Methylcitrate cycle (module M00982, complete in this genome)
1. Oxaloacetate + Propanoyl-CoA <=> 2-Methylcitrate. 2-Methylcitrate + CoA <=> Propanoyl-CoA + Oxaloacetate + H2O (R00931, EC 2.3.3.5). Catalysed by 2-methylcitrate synthase: Entcl_1378.
2. 2-Methylcitrate <=> 2-Methyl-trans-aconitate. Reaction R11263. No gene is listed for this step.
3. 2-Methyl-trans-aconitate <=> (Z)-But-2-ene-1,2,3-tricarboxylate. Reaction R11264. No gene is listed for this step.
Alternative to steps 2-3: 2-Methylcitrate <=> (Z)-But-2-ene-1,2,3-tricarboxylate. 2-Methylcitrate <=> (Z)-But-2-ene-1,2,3-tricarboxylate + H2O (R04424, EC 4.2.1.79). Catalysed by 2-methylcitrate dehydratase: Entcl_1377.
4. (Z)-But-2-ene-1,2,3-tricarboxylate <=> (2S,3R)-3-Hydroxybutane-1,2,3-tricarboxylate. (2S,3R)-3-Hydroxybutane-1,2,3-tricarboxylate <=> (Z)-But-2-ene-1,2,3-tricarboxylate + H2O (R04425, EC 4.2.1.99). Catalysed by aconitate hydratase 2 / 2-methylisocitrate dehydratase: Entcl_3608; aconitate hydratase A / 2-methylisocitrate dehydratase: Entcl_2511.
5. (2S,3R)-3-Hydroxybutane-1,2,3-tricarboxylate <=> Succinate. (2S,3R)-3-Hydroxybutane-1,2,3-tricarboxylate <=> Pyruvate + Succinate (R00409, EC 4.1.3.30). Catalysed by isocitrate/methylisocitrate lyase: Entcl_4150; methylisocitrate lyase: Entcl_1379.
6. Succinate <=> Fumarate. Reaction R02164 (Entcl_3103, Entcl_3102, Entcl_3105, Entcl_3104, Entcl_3998, Entcl_3999, Entcl_4000, Entcl_4001, subunit), as in step 8 of module M00009.
7. Fumarate <=> (S)-Malate. Reaction R01082 (Entcl_2128, Entcl_1688, Entcl_1727, Entcl_2213, Entcl_2234, Entcl_0825), as in step 9 of module M00009.
8. (S)-Malate <=> Oxaloacetate. Reaction R00342 (Entcl_0474), as in step 10 of module M00009. Alternatively: Reaction R00361 (Entcl_1508), as in step 10 of module M00009.

## Shikimate pathway, phosphoenolpyruvate + erythrose-4P => chorismate (module M00022, complete in this genome)
1. Phosphoenolpyruvate + D-Erythrose 4-phosphate <=> 2-Dehydro-3-deoxy-D-arabino-heptonate 7-phosphate. Phosphoenolpyruvate + D-Erythrose 4-phosphate + H2O <=> 2-Dehydro-3-deoxy-D-arabino-heptonate 7-phosphate + Orthophosphate (R01826, EC 2.5.1.54). Catalysed by 3-deoxy-7-phosphoheptulonate synthase: Entcl_1151, Entcl_2108, Entcl_3076.
2. 2-Dehydro-3-deoxy-D-arabino-heptonate 7-phosphate <=> 3-Dehydroquinate. 2-Dehydro-3-deoxy-D-arabino-heptonate 7-phosphate <=> 3-Dehydroquinate + Orthophosphate (R03083, EC 4.2.3.4). Catalysed by 3-dehydroquinate synthase: Entcl_0345.
3. 3-Dehydroquinate <=> 3-Dehydroshikimate. 3-Dehydroquinate <=> 3-Dehydroshikimate + H2O (R03084, EC 4.2.1.10). Catalysed by 3-dehydroquinate dehydratase II: Entcl_0452.
4. 3-Dehydroshikimate <=> Shikimate. Shikimate + NADP+ <=> 3-Dehydroshikimate + NADPH + H+ (R02413, EC 1.1.1.25). Catalysed by shikimate dehydrogenase: Entcl_0433.
5. Shikimate <=> Shikimate 3-phosphate. ATP + Shikimate <=> ADP + Shikimate 3-phosphate (R02412, EC 2.7.1.71). Catalysed by shikimate kinase: Entcl_0344, Entcl_3427.
6. Shikimate 3-phosphate <=> 5-O-(1-Carboxyvinyl)-3-phosphoshikimate. Phosphoenolpyruvate + Shikimate 3-phosphate <=> Orthophosphate + 5-O-(1-Carboxyvinyl)-3-phosphoshikimate (R03460, EC 2.5.1.19). Catalysed by 3-phosphoshikimate 1-carboxyvinyltransferase: Entcl_2876.
7. 5-O-(1-Carboxyvinyl)-3-phosphoshikimate <=> Chorismate. 5-O-(1-Carboxyvinyl)-3-phosphoshikimate <=> Chorismate + Orthophosphate (R01714, EC 4.2.3.5). Catalysed by chorismate synthase: Entcl_1396.

## Pyridoxal phosphate biosynthesis, erythrose-4P => pyridoxal-P (module M00124, complete in this genome)
1. D-Erythrose 4-phosphate <=> 4-Phospho-D-erythronate. D-Erythrose 4-phosphate + NAD+ + H2O <=> 4-Phospho-D-erythronate + NADH + H+ (R01825, EC 1.2.1.72). Catalysed by D-erythrose 4-phosphate dehydrogenase: Entcl_0827.
2. 4-Phospho-D-erythronate <=> 2-Oxo-3-hydroxy-4-phosphobutanoate. 4-Phospho-D-erythronate + NAD+ <=> 2-Oxo-3-hydroxy-4-phosphobutanoate + NADH + H+ (R04210, EC 1.1.1.290). Catalysed by erythronate-4-phosphate dehydrogenase: Entcl_1405.
3. 2-Oxo-3-hydroxy-4-phosphobutanoate <=> O-Phospho-4-hydroxy-L-threonine. O-Phospho-4-hydroxy-L-threonine + 2-Oxoglutarate <=> 2-Oxo-3-hydroxy-4-phosphobutanoate + L-Glutamate (R05085, EC 2.6.1.52). Catalysed by phosphoserine aminotransferase: Entcl_2877.
4. O-Phospho-4-hydroxy-L-threonine <=> 2-Amino-3-oxo-4-phosphonooxybutyrate. O-Phospho-4-hydroxy-L-threonine + NAD+ <=> 2-Amino-3-oxo-4-phosphonooxybutyrate + NADH + H+ (R05681, EC 1.1.1.262). Catalysed by 4-hydroxythreonine-4-phosphate dehydrogenase: Entcl_3671.
5. 2-Amino-3-oxo-4-phosphonooxybutyrate <=> 3-Amino-2-oxopropyl phosphate. 2-Amino-3-oxo-4-phosphonooxybutyrate <=> 3-Amino-2-oxopropyl phosphate + CO2 (R07406, EC 1.1.1.262). Catalysed by 4-hydroxythreonine-4-phosphate dehydrogenase: Entcl_3671.
6. 3-Amino-2-oxopropyl phosphate <=> Pyridoxine phosphate. 3-Amino-2-oxopropyl phosphate + 1-Deoxy-D-xylulose 5-phosphate <=> Pyridoxine phosphate + Orthophosphate + 2 H2O (R05838, EC 2.6.99.2). Catalysed by pyridoxine 5-phosphate synthase: Entcl_1183.
7. Pyridoxine phosphate <=> Pyridoxal phosphate. Pyridoxine phosphate + Oxygen <=> Hydrogen peroxide + Pyridoxal phosphate (R00278, EC 1.4.3.5). Catalysed by pyridoxamine 5'-phosphate oxidase: Entcl_2192.

## UDP-MurNAc biosynthesis, Fru-6P => UDP-MurNAc (module M00995, complete in this genome)
1. D-Fructose 6-phosphate <=> D-Glucosamine 6-phosphate. L-Glutamine + D-Fructose 6-phosphate <=> L-Glutamate + D-Glucosamine 6-phosphate (R00768, EC 2.6.1.16). Catalysed by glutamine---fructose-6-phosphate transaminase (isomerizing): Entcl_4424.
2. D-Glucosamine 6-phosphate <=> alpha-D-Glucosamine 1-phosphate. alpha-D-Glucosamine 1-phosphate <=> D-Glucosamine 6-phosphate (R02060, EC 5.4.2.10). Catalysed by phosphoglucosamine mutase: Entcl_0520.
